One subsystem of 1689.18 (emmamglass/PATHGENN), a genome-scale metabolic model of Bifidobacterium dentium: 3 reactions and 3 genes.
The model file names no subsystems; reactions are grouped by the subsystem or pathway that their identifiers have in BiGG, VMH, KEGG or MetaCyc, so a group may be only a fragment of its pathway.
The model names genes by KEGG entries, such as bde:BDP_1006. These are probably homologs, not this organism's own genes.

1. D-fructose-6-phosphate D-erythrose-4-phosphate-lyase (adding phosphate, acetyl-phosphate-forming), EC 4.1.2.22
   6-O-phosphonato-beta-D-fructofuranose + Phosphate => Acetylphosphate + H2O + D-Erythrose4-phosphate  (cytosol)
   Genes: bde:BDP_1006

2. Transketolase, Putative, EC 2.2.1.1
   D-fructose-6-phosphate + Glyceraldehyde3-phosphate <=> D-Xylulose5-phosphate + D-Erythrose4-phosphate  (cytosol)
   Genes: bde:BDP_1145

3. Sedoheptulose 1,7-Bisphosphate D-Glyceraldehyde-3-Phosphate-Lyase, EC 4.1.2.-, 4.1.2.13
   Glycerone-phosphate + D-Erythrose4-phosphate <=> Sedoheptulose 1,7-bisphosphate  (cytosol)
   Genes: bde:BDP_0087

Genes: bde:BDP_1006, bde:BDP_1145, bde:BDP_0087

Subsystem: Carbon fixation in photosynthetic organisms